One subsystem of Mus musculus (SchroederLabWSU/ecMMU1868-TPS), a genome-scale metabolic model of Mus musculus: 6163 reactions and 291 genes (part 13 of 33).

1935. Organic anion transporter 5 Utilized transport (reversible)
   Prostaglandin-C2 [cytoplasm] => Prostaglandin-C2 [extracellular]
   Genes: Slc22a29
   MetaNetX MNXR106243

1936. Organic anion transporter 5 Utilized transport
   Prostaglandin-C2 [extracellular] => Prostaglandin-C2 [cytoplasm]
   Genes: Slc22a27
   MetaNetX MNXR106243

1937. Organic anion transporter 5 Utilized transport (reversible)
   Prostaglandin-C2 [cytoplasm] => Prostaglandin-C2 [extracellular]
   Genes: Slc22a30
   MetaNetX MNXR106243

1938. Organic anion transporter 5 Utilized transport
   Prostaglandin-C2 [extracellular] => Prostaglandin-C2 [cytoplasm]
   Genes: Slc22a19
   MetaNetX MNXR106243

1939. Organic anion transporter 5 Utilized transport (reversible)
   Prostaglandin-C2 [cytoplasm] => Prostaglandin-C2 [extracellular]
   Genes: Slc22a28
   MetaNetX MNXR106243

1940. Organic anion transporter 5 Utilized transport
   Prostaglandin-C2 [extracellular] => Prostaglandin-C2 [cytoplasm]
   Genes: Slc22a26
   MetaNetX MNXR106243

1941. Organic anion transporter 5 Utilized transport
   Prostaglandin-C2 [extracellular] => Prostaglandin-C2 [cytoplasm]
   Genes: Slc22a29
   MetaNetX MNXR106243

1942. Organic anion transporter 5 Utilized transport
   Prostaglandin-C2 [extracellular] => Prostaglandin-C2 [cytoplasm]
   Genes: Slc22a30
   MetaNetX MNXR106243

1943. Organic anion transporter 5 Utilized transport
   Prostaglandin-C2 [extracellular] => Prostaglandin-C2 [cytoplasm]
   Genes: Slc22a28
   MetaNetX MNXR106243

1944. Resistance-Nodulation-Cell Division (RND) TCDB:2.A.60.1.2 (reversible)
   Prostaglandin-D1 [cytoplasm] + Reduced Glutathione [extracellular] + Bicarbonate [extracellular] => Prostaglandin-D1 [extracellular] + Reduced Glutathione [cytoplasm] + Bicarbonate [cytoplasm]
   Genes: Slco2a1
   MetaNetX MNXR106222

1945. Resistance-Nodulation-Cell Division (RND) TCDB:2.A.60.1.5
   Glutathionyl-Leuc4 [cytoplasm] + Prostaglandin-D1 [extracellular] + Bicarbonate [cytoplasm] => Glutathionyl-Leuc4 [extracellular] + Prostaglandin-D1 [cytoplasm] + Bicarbonate [extracellular]
   Genes: Slco2b1
   MetaNetX MNXR106172

1946. Organic anion transporter 5 Utilized transport (reversible)
   Prostaglandin-D1 [cytoplasm] => Prostaglandin-D1 [extracellular]
   Genes: Slc22a27
   MetaNetX MNXR106244

1947. Resistance-Nodulation-Cell Division (RND) TCDB:2.A.60.1.5
   1-(S-Glutathionyl)-2,4-Dinitrobenzene [cytoplasm] + Prostaglandin-D1 [extracellular] + Bicarbonate [cytoplasm] => 1-(S-Glutathionyl)-2,4-Dinitrobenzene [extracellular] + Prostaglandin-D1 [cytoplasm] + Bicarbonate [extracellular]
   Genes: Slco2b1
   MetaNetX MNXR106173

1948. Organic anion transporter 5 Utilized transport (reversible)
   Prostaglandin-D1 [cytoplasm] => Prostaglandin-D1 [extracellular]
   Genes: Slc22a19
   MetaNetX MNXR106244

1949. Resistance-Nodulation-Cell Division (RND) TCDB:2.A.60.1.5
   S-Glutathionyl-Ethacrynic-Acid [cytoplasm] + Prostaglandin-D1 [extracellular] + Bicarbonate [cytoplasm] => S-Glutathionyl-Ethacrynic-Acid [extracellular] + Prostaglandin-D1 [cytoplasm] + Bicarbonate [extracellular]
   Genes: Slco2b1
   MetaNetX MNXR106174

1950. Organic anion transporter 5 Utilized transport (reversible)
   Prostaglandin-D1 [cytoplasm] => Prostaglandin-D1 [extracellular]
   Genes: Slc22a26
   MetaNetX MNXR106244

1951. Resistance-Nodulation-Cell Division (RND) TCDB:2.A.60.1.2
   Prostaglandin-D1 [extracellular] + Reduced Glutathione [cytoplasm] + Bicarbonate [cytoplasm] => Prostaglandin-D1 [cytoplasm] + Reduced Glutathione [extracellular] + Bicarbonate [extracellular]
   Genes: Slco2a1
   MetaNetX MNXR106222

1952. Organic anion transporter 5 Utilized transport (reversible)
   Prostaglandin-D1 [cytoplasm] => Prostaglandin-D1 [extracellular]
   Genes: Slc22a29
   MetaNetX MNXR106244

1953. Organic anion transporter 5 Utilized transport
   Prostaglandin-D1 [extracellular] => Prostaglandin-D1 [cytoplasm]
   Genes: Slc22a27
   MetaNetX MNXR106244

1954. Organic anion transporter 5 Utilized transport (reversible)
   Prostaglandin-D1 [cytoplasm] => Prostaglandin-D1 [extracellular]
   Genes: Slc22a30
   MetaNetX MNXR106244

1955. Organic anion transporter 5 Utilized transport
   Prostaglandin-D1 [extracellular] => Prostaglandin-D1 [cytoplasm]
   Genes: Slc22a19
   MetaNetX MNXR106244

1956. Organic anion transporter 5 Utilized transport (reversible)
   Prostaglandin-D1 [cytoplasm] => Prostaglandin-D1 [extracellular]
   Genes: Slc22a28
   MetaNetX MNXR106244

1957. Organic anion transporter 5 Utilized transport
   Prostaglandin-D1 [extracellular] => Prostaglandin-D1 [cytoplasm]
   Genes: Slc22a26
   MetaNetX MNXR106244

1958. Organic anion transporter 5 Utilized transport
   Prostaglandin-D1 [extracellular] => Prostaglandin-D1 [cytoplasm]
   Genes: Slc22a29
   MetaNetX MNXR106244

1959. Organic anion transporter 5 Utilized transport
   Prostaglandin-D1 [extracellular] => Prostaglandin-D1 [cytoplasm]
   Genes: Slc22a30
   MetaNetX MNXR106244

1960. Organic anion transporter 5 Utilized transport
   Prostaglandin-D1 [extracellular] => Prostaglandin-D1 [cytoplasm]
   Genes: Slc22a28
   MetaNetX MNXR106244

1961. Resistance-Nodulation-Cell Division (RND) TCDB:2.A.60.1.2 (reversible)
   Reduced Glutathione [extracellular] + Bicarbonate [extracellular] + Prostaglandin D2 [cytoplasm] => Reduced Glutathione [cytoplasm] + Bicarbonate [cytoplasm] + Prostaglandin D2 [extracellular]
   Genes: Slco2a1
   MetaNetX MNXR106223

1962. Resistance-Nodulation-Cell Division (RND) TCDB:2.A.60.1.2
   Arachidonate [extracellular] + Reduced Glutathione [cytoplasm] + Bicarbonate [cytoplasm] => Arachidonate [cytoplasm] + Reduced Glutathione [extracellular] + Bicarbonate [extracellular]
   Genes: Slco2a1
   MetaNetX MNXR106210

1963. Resistance-Nodulation-Cell Division (RND) TCDB:2.A.60.1.2 (reversible)
   Prostaglandin-D3 [cytoplasm] + Reduced Glutathione [extracellular] + Bicarbonate [extracellular] => Prostaglandin-D3 [extracellular] + Reduced Glutathione [cytoplasm] + Bicarbonate [cytoplasm]
   Genes: Slco2a1
   MetaNetX MNXR106224

1964. Resistance-Nodulation-Cell Division (RND) TCDB:2.A.60.1.5
   Glutathionyl-Leuc4 [cytoplasm] + Prostaglandin-D3 [extracellular] + Bicarbonate [cytoplasm] => Glutathionyl-Leuc4 [extracellular] + Prostaglandin-D3 [cytoplasm] + Bicarbonate [extracellular]
   Genes: Slco2b1
   MetaNetX MNXR106178

1965. Organic anion transporter 5 Utilized transport (reversible)
   Prostaglandin-D3 [cytoplasm] => Prostaglandin-D3 [extracellular]
   Genes: Slc22a27
   MetaNetX MNXR106246

1966. Resistance-Nodulation-Cell Division (RND) TCDB:2.A.60.1.5
   1-(S-Glutathionyl)-2,4-Dinitrobenzene [cytoplasm] + Prostaglandin-D3 [extracellular] + Bicarbonate [cytoplasm] => 1-(S-Glutathionyl)-2,4-Dinitrobenzene [extracellular] + Prostaglandin-D3 [cytoplasm] + Bicarbonate [extracellular]
   Genes: Slco2b1
   MetaNetX MNXR106179

1967. Organic anion transporter 5 Utilized transport (reversible)
   Prostaglandin-D3 [cytoplasm] => Prostaglandin-D3 [extracellular]
   Genes: Slc22a19
   MetaNetX MNXR106246

1968. Resistance-Nodulation-Cell Division (RND) TCDB:2.A.60.1.5
   S-Glutathionyl-Ethacrynic-Acid [cytoplasm] + Prostaglandin-D3 [extracellular] + Bicarbonate [cytoplasm] => S-Glutathionyl-Ethacrynic-Acid [extracellular] + Prostaglandin-D3 [cytoplasm] + Bicarbonate [extracellular]
   Genes: Slco2b1
   MetaNetX MNXR106180

1969. Organic anion transporter 5 Utilized transport (reversible)
   Prostaglandin-D3 [cytoplasm] => Prostaglandin-D3 [extracellular]
   Genes: Slc22a26
   MetaNetX MNXR106246

1970. Resistance-Nodulation-Cell Division (RND) TCDB:2.A.60.1.2
   Prostaglandin-D3 [extracellular] + Reduced Glutathione [cytoplasm] + Bicarbonate [cytoplasm] => Prostaglandin-D3 [cytoplasm] + Reduced Glutathione [extracellular] + Bicarbonate [extracellular]
   Genes: Slco2a1
   MetaNetX MNXR106224

1971. Organic anion transporter 5 Utilized transport (reversible)
   Prostaglandin-D3 [cytoplasm] => Prostaglandin-D3 [extracellular]
   Genes: Slc22a29
   MetaNetX MNXR106246

1972. Organic anion transporter 5 Utilized transport
   Prostaglandin-D3 [extracellular] => Prostaglandin-D3 [cytoplasm]
   Genes: Slc22a27
   MetaNetX MNXR106246

1973. Organic anion transporter 5 Utilized transport (reversible)
   Prostaglandin-D3 [cytoplasm] => Prostaglandin-D3 [extracellular]
   Genes: Slc22a30
   MetaNetX MNXR106246

1974. Organic anion transporter 5 Utilized transport
   Prostaglandin-D3 [extracellular] => Prostaglandin-D3 [cytoplasm]
   Genes: Slc22a19
   MetaNetX MNXR106246

1975. Organic anion transporter 5 Utilized transport (reversible)
   Prostaglandin-D3 [cytoplasm] => Prostaglandin-D3 [extracellular]
   Genes: Slc22a28
   MetaNetX MNXR106246

1976. Organic anion transporter 5 Utilized transport
   Prostaglandin-D3 [extracellular] => Prostaglandin-D3 [cytoplasm]
   Genes: Slc22a26
   MetaNetX MNXR106246

1977. Organic anion transporter 5 Utilized transport
   Prostaglandin-D3 [extracellular] => Prostaglandin-D3 [cytoplasm]
   Genes: Slc22a29
   MetaNetX MNXR106246

1978. Organic anion transporter 5 Utilized transport
   Prostaglandin-D3 [extracellular] => Prostaglandin-D3 [cytoplasm]
   Genes: Slc22a30
   MetaNetX MNXR106246

1979. Organic anion transporter 5 Utilized transport
   Prostaglandin-D3 [extracellular] => Prostaglandin-D3 [cytoplasm]
   Genes: Slc22a28
   MetaNetX MNXR106246

1980. Resistance-Nodulation-Cell Division (RND) TCDB:2.A.60.1.2 (reversible)
   Reduced Glutathione [extracellular] + Bicarbonate [extracellular] + Prostaglandin E1 [cytoplasm] => Reduced Glutathione [cytoplasm] + Bicarbonate [cytoplasm] + Prostaglandin E1 [extracellular]
   Genes: Slco2a1
   MetaNetX MNXR106225

1981. Resistance-Nodulation-Cell Division (RND) TCDB:2.A.60.1.2
   Reduced Glutathione [cytoplasm] + Bicarbonate [cytoplasm] + Leukotriene D4 [extracellular] => Reduced Glutathione [extracellular] + Bicarbonate [extracellular] + Leukotriene D4 [cytoplasm]
   Genes: Slco2a1
   MetaNetX MNXR106211

1982. Resistance-Nodulation-Cell Division (RND) TCDB:2.A.60.1.2 (reversible)
   Prostaglandin-E3 [cytoplasm] + Reduced Glutathione [extracellular] + Bicarbonate [extracellular] => Prostaglandin-E3 [extracellular] + Reduced Glutathione [cytoplasm] + Bicarbonate [cytoplasm]
   Genes: Slco2a1
   MetaNetX MNXR106226

1983. Transport of Prostaglandin E3, Lactate Antiport (reversible)
   Prostaglandin-E3 [extracellular] + (S)-Lactate [cytoplasm] => Prostaglandin-E3 [cytoplasm] + (S)-Lactate [extracellular]

1984. Transport of Prostaglandin E3, Lactate Antiport
   Prostaglandin-E3 [cytoplasm] + (S)-Lactate [extracellular] => Prostaglandin-E3 [extracellular] + (S)-Lactate [cytoplasm]

1985. Resistance-Nodulation-Cell Division (RND) TCDB:2.A.60.1.5
   Glutathionyl-Leuc4 [cytoplasm] + Prostaglandin-E3 [extracellular] + Bicarbonate [cytoplasm] => Glutathionyl-Leuc4 [extracellular] + Prostaglandin-E3 [cytoplasm] + Bicarbonate [extracellular]
   Genes: Slco2b1
   MetaNetX MNXR106184

1986. Organic anion transporter 5 Utilized transport (reversible)
   Prostaglandin-E3 [cytoplasm] => Prostaglandin-E3 [extracellular]
   Genes: Slc22a27
   MetaNetX MNXR106248

1987. Resistance-Nodulation-Cell Division (RND) TCDB:2.A.60.1.5
   1-(S-Glutathionyl)-2,4-Dinitrobenzene [cytoplasm] + Prostaglandin-E3 [extracellular] + Bicarbonate [cytoplasm] => 1-(S-Glutathionyl)-2,4-Dinitrobenzene [extracellular] + Prostaglandin-E3 [cytoplasm] + Bicarbonate [extracellular]
   Genes: Slco2b1
   MetaNetX MNXR106185

1988. Organic anion transporter 5 Utilized transport (reversible)
   Prostaglandin-E3 [cytoplasm] => Prostaglandin-E3 [extracellular]
   Genes: Slc22a19
   MetaNetX MNXR106248

1989. Resistance-Nodulation-Cell Division (RND) TCDB:2.A.60.1.5
   S-Glutathionyl-Ethacrynic-Acid [cytoplasm] + Prostaglandin-E3 [extracellular] + Bicarbonate [cytoplasm] => S-Glutathionyl-Ethacrynic-Acid [extracellular] + Prostaglandin-E3 [cytoplasm] + Bicarbonate [extracellular]
   Genes: Slco2b1
   MetaNetX MNXR106186

1990. Organic anion transporter 5 Utilized transport (reversible)
   Prostaglandin-E3 [cytoplasm] => Prostaglandin-E3 [extracellular]
   Genes: Slc22a26
   MetaNetX MNXR106248

1991. Resistance-Nodulation-Cell Division (RND) TCDB:2.A.60.1.2
   Prostaglandin-E3 [extracellular] + Reduced Glutathione [cytoplasm] + Bicarbonate [cytoplasm] => Prostaglandin-E3 [cytoplasm] + Reduced Glutathione [extracellular] + Bicarbonate [extracellular]
   Genes: Slco2a1
   MetaNetX MNXR106226

1992. Organic anion transporter 5 Utilized transport (reversible)
   Prostaglandin-E3 [cytoplasm] => Prostaglandin-E3 [extracellular]
   Genes: Slc22a29
   MetaNetX MNXR106248

1993. Organic anion transporter 5 Utilized transport
   Prostaglandin-E3 [extracellular] => Prostaglandin-E3 [cytoplasm]
   Genes: Slc22a27
   MetaNetX MNXR106248

1994. Organic anion transporter 5 Utilized transport (reversible)
   Prostaglandin-E3 [cytoplasm] => Prostaglandin-E3 [extracellular]
   Genes: Slc22a30
   MetaNetX MNXR106248

1995. Organic anion transporter 5 Utilized transport
   Prostaglandin-E3 [extracellular] => Prostaglandin-E3 [cytoplasm]
   Genes: Slc22a19
   MetaNetX MNXR106248

1996. Organic anion transporter 5 Utilized transport (reversible)
   Prostaglandin-E3 [cytoplasm] => Prostaglandin-E3 [extracellular]
   Genes: Slc22a28
   MetaNetX MNXR106248

1997. Organic anion transporter 5 Utilized transport
   Prostaglandin-E3 [extracellular] => Prostaglandin-E3 [cytoplasm]
   Genes: Slc22a26
   MetaNetX MNXR106248

1998. Organic anion transporter 5 Utilized transport
   Prostaglandin-E3 [extracellular] => Prostaglandin-E3 [cytoplasm]
   Genes: Slc22a29
   MetaNetX MNXR106248

1999. Organic anion transporter 5 Utilized transport
   Prostaglandin-E3 [extracellular] => Prostaglandin-E3 [cytoplasm]
   Genes: Slc22a30
   MetaNetX MNXR106248

2000. Organic anion transporter 5 Utilized transport
   Prostaglandin-E3 [extracellular] => Prostaglandin-E3 [cytoplasm]
   Genes: Slc22a28
   MetaNetX MNXR106248

2001. Resistance-Nodulation-Cell Division (RND) TCDB:2.A.60.1.2 (reversible)
   Prostaglandin-F1Alpha [cytoplasm] + Reduced Glutathione [extracellular] + Bicarbonate [extracellular] => Prostaglandin-F1Alpha [extracellular] + Reduced Glutathione [cytoplasm] + Bicarbonate [cytoplasm]
   Genes: Slco2a1
   MetaNetX MNXR106227

2002. Resistance-Nodulation-Cell Division (RND) TCDB:2.A.60.1.5
   Glutathionyl-Leuc4 [cytoplasm] + Prostaglandin-F1Alpha [extracellular] + Bicarbonate [cytoplasm] => Glutathionyl-Leuc4 [extracellular] + Prostaglandin-F1Alpha [cytoplasm] + Bicarbonate [extracellular]
   Genes: Slco2b1
   MetaNetX MNXR106187

2003. Organic anion transporter 5 Utilized transport (reversible)
   Prostaglandin-F1Alpha [cytoplasm] => Prostaglandin-F1Alpha [extracellular]
   Genes: Slc22a27
   MetaNetX MNXR106249

2004. Resistance-Nodulation-Cell Division (RND) TCDB:2.A.60.1.5
   1-(S-Glutathionyl)-2,4-Dinitrobenzene [cytoplasm] + Prostaglandin-F1Alpha [extracellular] + Bicarbonate [cytoplasm] => 1-(S-Glutathionyl)-2,4-Dinitrobenzene [extracellular] + Prostaglandin-F1Alpha [cytoplasm] + Bicarbonate [extracellular]
   Genes: Slco2b1
   MetaNetX MNXR106188

2005. Organic anion transporter 5 Utilized transport (reversible)
   Prostaglandin-F1Alpha [cytoplasm] => Prostaglandin-F1Alpha [extracellular]
   Genes: Slc22a19
   MetaNetX MNXR106249

2006. Resistance-Nodulation-Cell Division (RND) TCDB:2.A.60.1.5
   S-Glutathionyl-Ethacrynic-Acid [cytoplasm] + Prostaglandin-F1Alpha [extracellular] + Bicarbonate [cytoplasm] => S-Glutathionyl-Ethacrynic-Acid [extracellular] + Prostaglandin-F1Alpha [cytoplasm] + Bicarbonate [extracellular]
   Genes: Slco2b1
   MetaNetX MNXR106189

2007. Organic anion transporter 5 Utilized transport (reversible)
   Prostaglandin-F1Alpha [cytoplasm] => Prostaglandin-F1Alpha [extracellular]
   Genes: Slc22a26
   MetaNetX MNXR106249

2008. Resistance-Nodulation-Cell Division (RND) TCDB:2.A.60.1.2
   Prostaglandin-F1Alpha [extracellular] + Reduced Glutathione [cytoplasm] + Bicarbonate [cytoplasm] => Prostaglandin-F1Alpha [cytoplasm] + Reduced Glutathione [extracellular] + Bicarbonate [extracellular]
   Genes: Slco2a1
   MetaNetX MNXR106227

2009. Organic anion transporter 5 Utilized transport (reversible)
   Prostaglandin-F1Alpha [cytoplasm] => Prostaglandin-F1Alpha [extracellular]
   Genes: Slc22a29
   MetaNetX MNXR106249

2010. Organic anion transporter 5 Utilized transport
   Prostaglandin-F1Alpha [extracellular] => Prostaglandin-F1Alpha [cytoplasm]
   Genes: Slc22a27
   MetaNetX MNXR106249

2011. Organic anion transporter 5 Utilized transport (reversible)
   Prostaglandin-F1Alpha [cytoplasm] => Prostaglandin-F1Alpha [extracellular]
   Genes: Slc22a30
   MetaNetX MNXR106249

2012. Organic anion transporter 5 Utilized transport
   Prostaglandin-F1Alpha [extracellular] => Prostaglandin-F1Alpha [cytoplasm]
   Genes: Slc22a19
   MetaNetX MNXR106249

2013. Organic anion transporter 5 Utilized transport (reversible)
   Prostaglandin-F1Alpha [cytoplasm] => Prostaglandin-F1Alpha [extracellular]
   Genes: Slc22a28
   MetaNetX MNXR106249

2014. Organic anion transporter 5 Utilized transport
   Prostaglandin-F1Alpha [extracellular] => Prostaglandin-F1Alpha [cytoplasm]
   Genes: Slc22a26
   MetaNetX MNXR106249

2015. Organic anion transporter 5 Utilized transport
   Prostaglandin-F1Alpha [extracellular] => Prostaglandin-F1Alpha [cytoplasm]
   Genes: Slc22a29
   MetaNetX MNXR106249

2016. Organic anion transporter 5 Utilized transport
   Prostaglandin-F1Alpha [extracellular] => Prostaglandin-F1Alpha [cytoplasm]
   Genes: Slc22a30
   MetaNetX MNXR106249

2017. Organic anion transporter 5 Utilized transport
   Prostaglandin-F1Alpha [extracellular] => Prostaglandin-F1Alpha [cytoplasm]
   Genes: Slc22a28
   MetaNetX MNXR106249

2018. Resistance-Nodulation-Cell Division (RND) TCDB:2.A.60.1.2 (reversible)
   Reduced Glutathione [extracellular] + Bicarbonate [extracellular] + Prostaglandin F2Alpha [cytoplasm] => Reduced Glutathione [cytoplasm] + Bicarbonate [cytoplasm] + Prostaglandin F2Alpha [extracellular]
   Genes: Slco2a1
   MetaNetX MNXR106228

2019. Resistance-Nodulation-Cell Division (RND) TCDB:2.A.60.1.2
   Reduced Glutathione [cytoplasm] + Bicarbonate [cytoplasm] + W-Hydroxyl Arachidonic Acid [extracellular] => Reduced Glutathione [extracellular] + Bicarbonate [extracellular] + W-Hydroxyl Arachidonic Acid [cytoplasm]
   Genes: Slco2a1
   MetaNetX MNXR106212

2020. Resistance-Nodulation-Cell Division (RND) TCDB:2.A.60.1.2 (reversible)
   Prostaglandin-F2Beta [cytoplasm] + Reduced Glutathione [extracellular] + Bicarbonate [extracellular] => Prostaglandin-F2Beta [extracellular] + Reduced Glutathione [cytoplasm] + Bicarbonate [cytoplasm]
   Genes: Slco2a1
   MetaNetX MNXR106229

2021. Resistance-Nodulation-Cell Division (RND) TCDB:2.A.60.1.5
   Glutathionyl-Leuc4 [cytoplasm] + Prostaglandin-F2Beta [extracellular] + Bicarbonate [cytoplasm] => Glutathionyl-Leuc4 [extracellular] + Prostaglandin-F2Beta [cytoplasm] + Bicarbonate [extracellular]
   Genes: Slco2b1
   MetaNetX MNXR106193

2022. Organic anion transporter 5 Utilized transport (reversible)
   Prostaglandin-F2Beta [cytoplasm] => Prostaglandin-F2Beta [extracellular]
   Genes: Slc22a27
   MetaNetX MNXR106250

2023. Resistance-Nodulation-Cell Division (RND) TCDB:2.A.60.1.5
   1-(S-Glutathionyl)-2,4-Dinitrobenzene [cytoplasm] + Prostaglandin-F2Beta [extracellular] + Bicarbonate [cytoplasm] => 1-(S-Glutathionyl)-2,4-Dinitrobenzene [extracellular] + Prostaglandin-F2Beta [cytoplasm] + Bicarbonate [extracellular]
   Genes: Slco2b1
   MetaNetX MNXR106194

2024. Organic anion transporter 5 Utilized transport (reversible)
   Prostaglandin-F2Beta [cytoplasm] => Prostaglandin-F2Beta [extracellular]
   Genes: Slc22a19
   MetaNetX MNXR106250

2025. Resistance-Nodulation-Cell Division (RND) TCDB:2.A.60.1.5
   S-Glutathionyl-Ethacrynic-Acid [cytoplasm] + Prostaglandin-F2Beta [extracellular] + Bicarbonate [cytoplasm] => S-Glutathionyl-Ethacrynic-Acid [extracellular] + Prostaglandin-F2Beta [cytoplasm] + Bicarbonate [extracellular]
   Genes: Slco2b1
   MetaNetX MNXR106195

2026. Organic anion transporter 5 Utilized transport (reversible)
   Prostaglandin-F2Beta [cytoplasm] => Prostaglandin-F2Beta [extracellular]
   Genes: Slc22a26
   MetaNetX MNXR106250

2027. Resistance-Nodulation-Cell Division (RND) TCDB:2.A.60.1.2
   Prostaglandin-F2Beta [extracellular] + Reduced Glutathione [cytoplasm] + Bicarbonate [cytoplasm] => Prostaglandin-F2Beta [cytoplasm] + Reduced Glutathione [extracellular] + Bicarbonate [extracellular]
   Genes: Slco2a1
   MetaNetX MNXR106229

2028. Organic anion transporter 5 Utilized transport (reversible)
   Prostaglandin-F2Beta [cytoplasm] => Prostaglandin-F2Beta [extracellular]
   Genes: Slc22a29
   MetaNetX MNXR106250

2029. Organic anion transporter 5 Utilized transport
   Prostaglandin-F2Beta [extracellular] => Prostaglandin-F2Beta [cytoplasm]
   Genes: Slc22a27
   MetaNetX MNXR106250

2030. Organic anion transporter 5 Utilized transport (reversible)
   Prostaglandin-F2Beta [cytoplasm] => Prostaglandin-F2Beta [extracellular]
   Genes: Slc22a30
   MetaNetX MNXR106250

2031. Organic anion transporter 5 Utilized transport
   Prostaglandin-F2Beta [extracellular] => Prostaglandin-F2Beta [cytoplasm]
   Genes: Slc22a19
   MetaNetX MNXR106250

2032. Organic anion transporter 5 Utilized transport (reversible)
   Prostaglandin-F2Beta [cytoplasm] => Prostaglandin-F2Beta [extracellular]
   Genes: Slc22a28
   MetaNetX MNXR106250

2033. Organic anion transporter 5 Utilized transport
   Prostaglandin-F2Beta [extracellular] => Prostaglandin-F2Beta [cytoplasm]
   Genes: Slc22a26
   MetaNetX MNXR106250

2034. Organic anion transporter 5 Utilized transport
   Prostaglandin-F2Beta [extracellular] => Prostaglandin-F2Beta [cytoplasm]
   Genes: Slc22a29
   MetaNetX MNXR106250

2035. Organic anion transporter 5 Utilized transport
   Prostaglandin-F2Beta [extracellular] => Prostaglandin-F2Beta [cytoplasm]
   Genes: Slc22a30
   MetaNetX MNXR106250

2036. Organic anion transporter 5 Utilized transport
   Prostaglandin-F2Beta [extracellular] => Prostaglandin-F2Beta [cytoplasm]
   Genes: Slc22a28
   MetaNetX MNXR106250

2037. Resistance-Nodulation-Cell Division (RND) TCDB:2.A.60.1.2 (reversible)
   Prostaglandin-G2 [cytoplasm] + Reduced Glutathione [extracellular] + Bicarbonate [extracellular] => Prostaglandin-G2 [extracellular] + Reduced Glutathione [cytoplasm] + Bicarbonate [cytoplasm]
   Genes: Slco2a1
   MetaNetX MNXR106230

2038. Resistance-Nodulation-Cell Division (RND) TCDB:2.A.60.1.5
   Glutathionyl-Leuc4 [cytoplasm] + Prostaglandin-G2 [extracellular] + Bicarbonate [cytoplasm] => Glutathionyl-Leuc4 [extracellular] + Prostaglandin-G2 [cytoplasm] + Bicarbonate [extracellular]
   Genes: Slco2b1
   MetaNetX MNXR106196

2039. Organic anion transporter 5 Utilized transport (reversible)
   Prostaglandin-G2 [cytoplasm] => Prostaglandin-G2 [extracellular]
   Genes: Slc22a27
   MetaNetX MNXR106251

2040. Resistance-Nodulation-Cell Division (RND) TCDB:2.A.60.1.5
   1-(S-Glutathionyl)-2,4-Dinitrobenzene [cytoplasm] + Prostaglandin-G2 [extracellular] + Bicarbonate [cytoplasm] => 1-(S-Glutathionyl)-2,4-Dinitrobenzene [extracellular] + Prostaglandin-G2 [cytoplasm] + Bicarbonate [extracellular]
   Genes: Slco2b1
   MetaNetX MNXR106197

2041. Organic anion transporter 5 Utilized transport (reversible)
   Prostaglandin-G2 [cytoplasm] => Prostaglandin-G2 [extracellular]
   Genes: Slc22a19
   MetaNetX MNXR106251

2042. Resistance-Nodulation-Cell Division (RND) TCDB:2.A.60.1.5
   S-Glutathionyl-Ethacrynic-Acid [cytoplasm] + Prostaglandin-G2 [extracellular] + Bicarbonate [cytoplasm] => S-Glutathionyl-Ethacrynic-Acid [extracellular] + Prostaglandin-G2 [cytoplasm] + Bicarbonate [extracellular]
   Genes: Slco2b1
   MetaNetX MNXR106198

2043. Organic anion transporter 5 Utilized transport (reversible)
   Prostaglandin-G2 [cytoplasm] => Prostaglandin-G2 [extracellular]
   Genes: Slc22a26
   MetaNetX MNXR106251

2044. Resistance-Nodulation-Cell Division (RND) TCDB:2.A.60.1.2
   Prostaglandin-G2 [extracellular] + Reduced Glutathione [cytoplasm] + Bicarbonate [cytoplasm] => Prostaglandin-G2 [cytoplasm] + Reduced Glutathione [extracellular] + Bicarbonate [extracellular]
   Genes: Slco2a1
   MetaNetX MNXR106230

2045. Organic anion transporter 5 Utilized transport (reversible)
   Prostaglandin-G2 [cytoplasm] => Prostaglandin-G2 [extracellular]
   Genes: Slc22a29
   MetaNetX MNXR106251

2046. Organic anion transporter 5 Utilized transport
   Prostaglandin-G2 [extracellular] => Prostaglandin-G2 [cytoplasm]
   Genes: Slc22a27
   MetaNetX MNXR106251

2047. Organic anion transporter 5 Utilized transport (reversible)
   Prostaglandin-G2 [cytoplasm] => Prostaglandin-G2 [extracellular]
   Genes: Slc22a30
   MetaNetX MNXR106251

2048. Organic anion transporter 5 Utilized transport
   Prostaglandin-G2 [extracellular] => Prostaglandin-G2 [cytoplasm]
   Genes: Slc22a19
   MetaNetX MNXR106251

2049. Organic anion transporter 5 Utilized transport (reversible)
   Prostaglandin-G2 [cytoplasm] => Prostaglandin-G2 [extracellular]
   Genes: Slc22a28
   MetaNetX MNXR106251

2050. Organic anion transporter 5 Utilized transport
   Prostaglandin-G2 [extracellular] => Prostaglandin-G2 [cytoplasm]
   Genes: Slc22a26
   MetaNetX MNXR106251

2051. Organic anion transporter 5 Utilized transport
   Prostaglandin-G2 [extracellular] => Prostaglandin-G2 [cytoplasm]
   Genes: Slc22a29
   MetaNetX MNXR106251

2052. Organic anion transporter 5 Utilized transport
   Prostaglandin-G2 [extracellular] => Prostaglandin-G2 [cytoplasm]
   Genes: Slc22a30
   MetaNetX MNXR106251

2053. Organic anion transporter 5 Utilized transport
   Prostaglandin-G2 [extracellular] => Prostaglandin-G2 [cytoplasm]
   Genes: Slc22a28
   MetaNetX MNXR106251

2054. Resistance-Nodulation-Cell Division (RND) TCDB:2.A.60.1.2 (reversible)
   Reduced Glutathione [extracellular] + Bicarbonate [extracellular] + Prostaglandin H2 [cytoplasm] => Reduced Glutathione [cytoplasm] + Bicarbonate [cytoplasm] + Prostaglandin H2 [extracellular]
   Genes: Slco2a1
   MetaNetX MNXR106231

2055. Resistance-Nodulation-Cell Division (RND) TCDB:2.A.60.1.2
   Reduced Glutathione [cytoplasm] + Bicarbonate [cytoplasm] + Leukotriene A4 [extracellular] => Reduced Glutathione [extracellular] + Bicarbonate [extracellular] + Leukotriene A4 [cytoplasm]
   Genes: Slco2a1
   MetaNetX MNXR106213

2056. Resistance-Nodulation-Cell Division (RND) TCDB:2.A.60.1.2 (reversible)
   Reduced Glutathione [extracellular] + Bicarbonate [extracellular] + Prostaglandin I2 [cytoplasm] => Reduced Glutathione [cytoplasm] + Bicarbonate [cytoplasm] + Prostaglandin I2 [extracellular]
   Genes: Slco2a1
   MetaNetX MNXR106232

2057. Resistance-Nodulation-Cell Division (RND) TCDB:2.A.60.1.2
   Reduced Glutathione [cytoplasm] + Bicarbonate [cytoplasm] + Leukotriene B4 [extracellular] => Reduced Glutathione [extracellular] + Bicarbonate [extracellular] + Leukotriene B4 [cytoplasm]
   Genes: Slco2a1
   MetaNetX MNXR106214

2058. Leukotriene B4 transmembrane (homo sapiens) transport (reversible)
   Leukotriene B4 [cytoplasm] => Leukotriene B4 [extracellular]
   Genes: Slc22a27
   MetaNetX MNXR101045

2059. Leukotriene B4 transmembrane (homo sapiens) transport
   Leukotriene B4 [extracellular] => Leukotriene B4 [cytoplasm]
   Genes: Slc22a27
   MetaNetX MNXR101045

2060. Leukotriene B4 transmembrane (homo sapiens) transport (reversible)
   Leukotriene B4 [cytoplasm] => Leukotriene B4 [extracellular]
   Genes: Slc22a19
   MetaNetX MNXR101045

2061. Leukotriene B4 transmembrane (homo sapiens) transport
   Leukotriene B4 [extracellular] => Leukotriene B4 [cytoplasm]
   Genes: Slc22a19
   MetaNetX MNXR101045

2062. Leukotriene B4 transmembrane (homo sapiens) transport (reversible)
   Leukotriene B4 [cytoplasm] => Leukotriene B4 [extracellular]
   Genes: Slc22a26
   MetaNetX MNXR101045

2063. Leukotriene B4 transmembrane (homo sapiens) transport
   Leukotriene B4 [extracellular] => Leukotriene B4 [cytoplasm]
   Genes: Slc22a26
   MetaNetX MNXR101045

2064. Leukotriene B4 transmembrane (homo sapiens) transport (reversible)
   Leukotriene B4 [cytoplasm] => Leukotriene B4 [extracellular]
   Genes: Slc22a29
   MetaNetX MNXR101045

2065. Leukotriene B4 transmembrane (homo sapiens) transport
   Leukotriene B4 [extracellular] => Leukotriene B4 [cytoplasm]
   Genes: Slc22a29
   MetaNetX MNXR101045

2066. Leukotriene B4 transmembrane (homo sapiens) transport (reversible)
   Leukotriene B4 [cytoplasm] => Leukotriene B4 [extracellular]
   Genes: Slc22a30
   MetaNetX MNXR101045

2067. Leukotriene B4 transmembrane (homo sapiens) transport
   Leukotriene B4 [extracellular] => Leukotriene B4 [cytoplasm]
   Genes: Slc22a30
   MetaNetX MNXR101045

2068. Leukotriene B4 transmembrane (homo sapiens) transport (reversible)
   Leukotriene B4 [cytoplasm] => Leukotriene B4 [extracellular]
   Genes: Slc22a28
   MetaNetX MNXR101045

2069. Leukotriene B4 transmembrane (homo sapiens) transport
   Leukotriene B4 [extracellular] => Leukotriene B4 [cytoplasm]
   Genes: Slc22a28
   MetaNetX MNXR101045

2070. Resistance-Nodulation-Cell Division (RND) TCDB:2.A.60.1.5
   Glutathionyl-Leuc4 [cytoplasm] + Bicarbonate [cytoplasm] + Leukotriene B4 [extracellular] => Glutathionyl-Leuc4 [extracellular] + Bicarbonate [extracellular] + Leukotriene B4 [cytoplasm]
   Genes: Slco2b1
   MetaNetX MNXR106142

2071. Resistance-Nodulation-Cell Division (RND) TCDB:2.A.60.1.5
   1-(S-Glutathionyl)-2,4-Dinitrobenzene [cytoplasm] + Bicarbonate [cytoplasm] + Leukotriene B4 [extracellular] => 1-(S-Glutathionyl)-2,4-Dinitrobenzene [extracellular] + Bicarbonate [extracellular] + Leukotriene B4 [cytoplasm]
   Genes: Slco2b1
   MetaNetX MNXR106143

2072. Resistance-Nodulation-Cell Division (RND) TCDB:2.A.60.1.5
   S-Glutathionyl-Ethacrynic-Acid [cytoplasm] + Bicarbonate [cytoplasm] + Leukotriene B4 [extracellular] => S-Glutathionyl-Ethacrynic-Acid [extracellular] + Bicarbonate [extracellular] + Leukotriene B4 [cytoplasm]
   Genes: Slco2b1
   MetaNetX MNXR106144

2073. Resistance-Nodulation-Cell Division (RND) TCDB:2.A.60.1.2
   Reduced Glutathione [cytoplasm] + Bicarbonate [cytoplasm] + Leukotriene F4 [extracellular] => Reduced Glutathione [extracellular] + Bicarbonate [extracellular] + Leukotriene F4 [cytoplasm]
   Genes: Slco2a1
   MetaNetX MNXR106215

2074. Leukotriene F4 transport (reversible)
   Leukotriene F4 [cytoplasm] => Leukotriene F4 [extracellular]
   Genes: Slc22a27
   MetaNetX MNXR101049

2075. Leukotriene F4 transport
   Leukotriene F4 [extracellular] => Leukotriene F4 [cytoplasm]
   Genes: Slc22a27
   MetaNetX MNXR101049

2076. Leukotriene F4 transport (reversible)
   Leukotriene F4 [cytoplasm] => Leukotriene F4 [extracellular]
   Genes: Slc22a19
   MetaNetX MNXR101049

2077. Leukotriene F4 transport
   Leukotriene F4 [extracellular] => Leukotriene F4 [cytoplasm]
   Genes: Slc22a19
   MetaNetX MNXR101049

2078. Leukotriene F4 transport (reversible)
   Leukotriene F4 [cytoplasm] => Leukotriene F4 [extracellular]
   Genes: Slc22a26
   MetaNetX MNXR101049

2079. Leukotriene F4 transport
   Leukotriene F4 [extracellular] => Leukotriene F4 [cytoplasm]
   Genes: Slc22a26
   MetaNetX MNXR101049

2080. Leukotriene F4 transport (reversible)
   Leukotriene F4 [cytoplasm] => Leukotriene F4 [extracellular]
   Genes: Slc22a29
   MetaNetX MNXR101049

2081. Leukotriene F4 transport
   Leukotriene F4 [extracellular] => Leukotriene F4 [cytoplasm]
   Genes: Slc22a29
   MetaNetX MNXR101049

2082. Leukotriene F4 transport (reversible)
   Leukotriene F4 [cytoplasm] => Leukotriene F4 [extracellular]
   Genes: Slc22a30
   MetaNetX MNXR101049

2083. Leukotriene F4 transport
   Leukotriene F4 [extracellular] => Leukotriene F4 [cytoplasm]
   Genes: Slc22a30
   MetaNetX MNXR101049

2084. Leukotriene F4 transport (reversible)
   Leukotriene F4 [cytoplasm] => Leukotriene F4 [extracellular]
   Genes: Slc22a28
   MetaNetX MNXR101049

2085. Leukotriene F4 transport
   Leukotriene F4 [extracellular] => Leukotriene F4 [cytoplasm]
   Genes: Slc22a28
   MetaNetX MNXR101049

2086. Resistance-Nodulation-Cell Division (RND) TCDB:2.A.60.1.5
   Glutathionyl-Leuc4 [cytoplasm] + Bicarbonate [cytoplasm] + Leukotriene F4 [extracellular] => Glutathionyl-Leuc4 [extracellular] + Bicarbonate [extracellular] + Leukotriene F4 [cytoplasm]
   Genes: Slco2b1
   MetaNetX MNXR106148

2087. Resistance-Nodulation-Cell Division (RND) TCDB:2.A.60.1.5
   1-(S-Glutathionyl)-2,4-Dinitrobenzene [cytoplasm] + Bicarbonate [cytoplasm] + Leukotriene F4 [extracellular] => 1-(S-Glutathionyl)-2,4-Dinitrobenzene [extracellular] + Bicarbonate [extracellular] + Leukotriene F4 [cytoplasm]
   Genes: Slco2b1
   MetaNetX MNXR106149

2088. Resistance-Nodulation-Cell Division (RND) TCDB:2.A.60.1.5
   S-Glutathionyl-Ethacrynic-Acid [cytoplasm] + Bicarbonate [cytoplasm] + Leukotriene F4 [extracellular] => S-Glutathionyl-Ethacrynic-Acid [extracellular] + Bicarbonate [extracellular] + Leukotriene F4 [cytoplasm]
   Genes: Slco2b1
   MetaNetX MNXR106150

2089. Resistance-Nodulation-Cell Division (RND) TCDB:2.A.60.1.2
   Prostaglandin-A2 [extracellular] + Reduced Glutathione [cytoplasm] + Bicarbonate [cytoplasm] => Prostaglandin-A2 [cytoplasm] + Reduced Glutathione [extracellular] + Bicarbonate [extracellular]
   Genes: Slco2a1
   MetaNetX MNXR106217

2090. Organic anion transporter 5 Utilized transport (reversible)
   Prostaglandin-A2 [cytoplasm] => Prostaglandin-A2 [extracellular]
   Genes: Slc22a19
   MetaNetX MNXR106239

2091. Organic anion transporter 5 Utilized transport
   Prostaglandin-A2 [extracellular] => Prostaglandin-A2 [cytoplasm]
   Genes: Slc22a27
   MetaNetX MNXR106239

2092. Organic anion transporter 5 Utilized transport (reversible)
   Prostaglandin-A2 [cytoplasm] => Prostaglandin-A2 [extracellular]
   Genes: Slc22a26
   MetaNetX MNXR106239

2093. Organic anion transporter 5 Utilized transport
   Prostaglandin-A2 [extracellular] => Prostaglandin-A2 [cytoplasm]
   Genes: Slc22a19
   MetaNetX MNXR106239

2094. Organic anion transporter 5 Utilized transport (reversible)
   Prostaglandin-A2 [cytoplasm] => Prostaglandin-A2 [extracellular]
   Genes: Slc22a29
   MetaNetX MNXR106239

2095. Organic anion transporter 5 Utilized transport
   Prostaglandin-A2 [extracellular] => Prostaglandin-A2 [cytoplasm]
   Genes: Slc22a26
   MetaNetX MNXR106239

2096. Organic anion transporter 5 Utilized transport (reversible)
   Prostaglandin-A2 [cytoplasm] => Prostaglandin-A2 [extracellular]
   Genes: Slc22a30
   MetaNetX MNXR106239

2097. Organic anion transporter 5 Utilized transport
   Prostaglandin-A2 [extracellular] => Prostaglandin-A2 [cytoplasm]
   Genes: Slc22a29
   MetaNetX MNXR106239

2098. Organic anion transporter 5 Utilized transport (reversible)
   Prostaglandin-A2 [cytoplasm] => Prostaglandin-A2 [extracellular]
   Genes: Slc22a28
   MetaNetX MNXR106239

2099. Organic anion transporter 5 Utilized transport
   Prostaglandin-A2 [extracellular] => Prostaglandin-A2 [cytoplasm]
   Genes: Slc22a30
   MetaNetX MNXR106239

2100. Organic anion transporter 5 Utilized transport
   Prostaglandin-A2 [extracellular] => Prostaglandin-A2 [cytoplasm]
   Genes: Slc22a28
   MetaNetX MNXR106239

2101. Resistance-Nodulation-Cell Division (RND) TCDB:2.A.60.1.2
   Reduced Glutathione [cytoplasm] + Bicarbonate [cytoplasm] + Prostaglandin D2 [extracellular] => Reduced Glutathione [extracellular] + Bicarbonate [extracellular] + Prostaglandin D2 [cytoplasm]
   Genes: Slco2a1
   MetaNetX MNXR106223

2102. Organic anion transporter 5 Utilized transport (reversible)
   Prostaglandin D2 [cytoplasm] => Prostaglandin D2 [extracellular]
   Genes: Slc22a27
   MetaNetX MNXR106245

2103. Resistance-Nodulation-Cell Division (RND) TCDB:2.A.60.1.5
   Glutathionyl-Leuc4 [cytoplasm] + Bicarbonate [cytoplasm] + Prostaglandin D2 [extracellular] => Glutathionyl-Leuc4 [extracellular] + Bicarbonate [extracellular] + Prostaglandin D2 [cytoplasm]
   Genes: Slco2b1
   MetaNetX MNXR106175

2104. Organic anion transporter 5 Utilized transport (reversible)
   Prostaglandin D2 [cytoplasm] => Prostaglandin D2 [extracellular]
   Genes: Slc22a19
   MetaNetX MNXR106245

2105. Resistance-Nodulation-Cell Division (RND) TCDB:2.A.60.1.5
   1-(S-Glutathionyl)-2,4-Dinitrobenzene [cytoplasm] + Bicarbonate [cytoplasm] + Prostaglandin D2 [extracellular] => 1-(S-Glutathionyl)-2,4-Dinitrobenzene [extracellular] + Bicarbonate [extracellular] + Prostaglandin D2 [cytoplasm]
   Genes: Slco2b1
   MetaNetX MNXR106176

2106. Organic anion transporter 5 Utilized transport (reversible)
   Prostaglandin D2 [cytoplasm] => Prostaglandin D2 [extracellular]
   Genes: Slc22a26
   MetaNetX MNXR106245

2107. Resistance-Nodulation-Cell Division (RND) TCDB:2.A.60.1.5
   S-Glutathionyl-Ethacrynic-Acid [cytoplasm] + Bicarbonate [cytoplasm] + Prostaglandin D2 [extracellular] => S-Glutathionyl-Ethacrynic-Acid [extracellular] + Bicarbonate [extracellular] + Prostaglandin D2 [cytoplasm]
   Genes: Slco2b1
   MetaNetX MNXR106177

2108. Organic anion transporter 5 Utilized transport (reversible)
   Prostaglandin D2 [cytoplasm] => Prostaglandin D2 [extracellular]
   Genes: Slc22a29
   MetaNetX MNXR106245

2109. Organic anion transporter 5 Utilized transport
   Prostaglandin D2 [extracellular] => Prostaglandin D2 [cytoplasm]
   Genes: Slc22a27
   MetaNetX MNXR106245

Subsystem: Transport, extracellular